Transport reactions in Homo sapiens (part 21 of 22)
Subsystem of blankName (saracardoso/Metabolic_Models), a genome-scale metabolic model of Homo sapiens. It holds 4034 reactions and 586 genes.

3787. Transport of 6Z,9Z-Octadecadienoylcarnitine (MAR11272)
   (6Z,9Z)-octadecadienoylcarnitine [extracellular] -> (6Z,9Z)-octadecadienoylcarnitine [cytosol] Closed in the default model.

3788. Transport of L-Oleoylcarnitine (MAR09915)
   Na+ [cytosol] + octadecenoylcarnitine(5) [cytosol] -> Na+ [extracellular] + octadecenoylcarnitine(5) [extracellular]
   Genes: SLC22A5 Closed in the default model.

3789. Transport of L-Oleoylcarnitine (MAR11274)
   octadecenoylcarnitine(5) [extracellular] <-> octadecenoylcarnitine(5) [cytosol]

3790. Transport of O-Octadecanoyl-R-Carnitine (MAR09916)
   Na+ [cytosol] + stearoylcarnitine [cytosol] -> Na+ [extracellular] + stearoylcarnitine [extracellular]
   Genes: SLC22A5 Closed in the default model.

3791. Transport of O-Octadecanoyl-R-Carnitine (MAR11277)
   stearoylcarnitine [extracellular] <-> stearoylcarnitine [cytosol]

3792. Transport of Palmitoleoyl-Carnitine (MAR09918)
   Na+ [cytosol] + palmitoleoyl-carnitine [cytosol] -> Na+ [extracellular] + palmitoleoyl-carnitine [extracellular]
   Genes: SLC22A5 Closed in the default model.

3793. Transport of Palmitoleoyl-Carnitine (MAR11270)
   palmitoleoyl-carnitine [extracellular] -> palmitoleoyl-carnitine [cytosol] Closed in the default model.

3794. Transport of Elaidic Carnitine, Sodium Symport (MAR09957), EC 3.1.1.4
   (9E)-octadecenoylcarnitine [cytosol] + Na+ [cytosol] -> Na+ [extracellular] + (9E)-octadecenoylcarnitine [extracellular] Closed in the default model.

3795. Transport of Elaidic Carnitine (MAR11269)
   (9E)-octadecenoylcarnitine [extracellular] -> (9E)-octadecenoylcarnitine [cytosol] Closed in the default model.

3796. Transport of Elaidic Carnitine by Diffusion (MAR10178)
   (9E)-octadecenoylcarnitine [cytosol] -> (9E)-octadecenoylcarnitine [extracellular] Closed in the default model.

3797. Transport of Tetradecanoyl Carnitine, Sodium Symport (MAR09961), EC 3.1.1.4
   Na+ [cytosol] + tetradecenoylcarnitine(5) [cytosol] <-> Na+ [extracellular] + tetradecenoylcarnitine(5) [extracellular]

3798. Transport of Tetradecanoyl Carnitine (MAR11280)
   tetradecenoylcarnitine(5) [extracellular] -> tetradecenoylcarnitine(5) [cytosol] Closed in the default model.

3799. Transport of 12-Hydroperoxyeicosa-5, 8, 10, 14-Tetraenoate, by FATP (MAR09962), EC 3.1.1.4
   12(S)-HPETE [cytosol] + ATP [cytosol] + H2O [cytosol] -> 12(S)-HPETE [extracellular] + ADP [cytosol] + H+ [cytosol] + Pi [cytosol]
   Evidence: PMID 9831619, 5555776, 23104810 Closed in the default model.

3800. Transport of 12-Hydroperoxyeicosa-5, 8, 10, 14-Tetraenoate, by Diffusion (MAR11569)
   12(S)-HPETE [extracellular] -> 12(S)-HPETE [cytosol]
   Evidence: PMID 17494091, 17164132, 8593700

3801. Transport of 15(S)-HPETE, Active Transport (MAR09963), EC 3.1.1.4
   15(S)-HPETE [cytosol] + ATP [cytosol] + H2O [cytosol] -> ADP [cytosol] + H+ [cytosol] + Pi [cytosol] + 15(S)-HPETE [extracellular]
   Evidence: PMID 23104810 Closed in the default model.

3802. Transport of 15(S)-HPETE, Diffusion (MAR11570)
   15(S)-HPETE [extracellular] -> 15(S)-HPETE [cytosol]
   Evidence: PMID 17494091, 17164132, 8593700

3803. Transport of 5-Amino-4-Oxopentanoate, Proton Symport (MAR09985), EC 3.1.1.4
   5-aminolevulinate [cytosol] + 2 H+ [cytosol] -> 2 H+ [extracellular] + 5-aminolevulinate [extracellular]
   Evidence: PMID 11752223 Closed in the default model.

3804. 5-Aminolevulinate Transport in via Proton Symport (MAR11307)
   H+ [extracellular] + 5-aminolevulinate [extracellular] -> 5-aminolevulinate [cytosol] + H+ [cytosol]
   Evidence: PMID 21749716
   MetaNetX MNXR95061

3805. Transport of 11, 12-EET, FATP (MAR10146)
   11,12-EET [cytosol] + ATP [cytosol] + H2O [cytosol] -> ADP [cytosol] + H+ [cytosol] + Pi [cytosol] + 11,12-EET [extracellular]
   Evidence: PMID 23104810

3806. Transport of 11, 12-EET, Diffusion (MAR11574)
   11,12-EET [extracellular] -> 11,12-EET [cytosol]
   Evidence: PMID 17494091, 17164132, 8593700 Closed in the default model.

3807. Transport of 14, 15-EET, Active Transport (MAR10147)
   14,15-EET [cytosol] + ATP [cytosol] + H2O [cytosol] -> ADP [cytosol] + H+ [cytosol] + Pi [cytosol] + 14,15-EET [extracellular]
   Evidence: PMID 9831619, 5555776, 23104810

3808. Transport of 14, 15-EET, Diffusion (MAR11575)
   14,15-EET [extracellular] -> 14,15-EET [cytosol]
   Evidence: PMID 17494091, 17164132, 8593700 Closed in the default model.

3809. Transport of 12S-HHT, FATP (MAR10154)
   12(S)-HHT [cytosol] + ATP [cytosol] + H2O [cytosol] -> ADP [cytosol] + H+ [cytosol] + Pi [cytosol] + 12(S)-HHT [extracellular]
   Evidence: PMID 24653705, 9831619, 5555776, 23104810

3810. Transport of 12S-HHT by Diffusion (MAR11576)
   12(S)-HHT [extracellular] -> 12(S)-HHT [cytosol]
   Evidence: PMID 17494091, 17164132, 8593700 Closed in the default model.

3811. Transport of 15-Hydroxy- (8Z, 11Z, 13E)-Eicosatrienoate, Active Transport (MAR10165)
   15(S)-HETrE [cytosol] + ATP [cytosol] + H2O [cytosol] -> ADP [cytosol] + H+ [cytosol] + Pi [cytosol] + 15(S)-HETrE [extracellular]
   Evidence: PMID 24653705, 9831619, 5555776, 23104810

3812. Transport of 15-Hydroxy- (8Z, 11Z, 13E)-Eicosatrienoate, Active (MAR11578)
   ATP [cytosol] + H2O [cytosol] + 15(S)-HETrE [extracellular] -> 15(S)-HETrE [cytosol] + ADP [cytosol] + H+ [cytosol] + Pi [cytosol]
   Genes: SLC27A5 or SLC27A6 or SLC27A1 or SLC27A2 or SLC27A3 or SLC27A4
   Evidence: PMID 16868315, 17901542, 16357361, 17495600 Closed in the default model.

3813. Transport of 15(S)-HEPE, Active Transport (MAR10171)
   15(S)-HEPE [cytosol] + ATP [cytosol] + H2O [cytosol] -> ADP [cytosol] + H+ [cytosol] + Pi [cytosol] + 15(S)-HEPE [extracellular]
   Evidence: PMID 24653705, 9831619, 5555776, 23104810 Closed in the default model.

3814. Transport of 15(S)-HEPE, Diffusion (MAR11579)
   15(S)-HEPE [extracellular] -> 15(S)-HEPE [cytosol]
   Evidence: PMID 17494091, 17164132, 8593700

3815. Transport of 14, 15-DIHETE, Active Transport (MAR10173)
   14,15-DiHETE [cytosol] + ATP [cytosol] + H2O [cytosol] -> ADP [cytosol] + H+ [cytosol] + Pi [cytosol] + 14,15-DiHETE [extracellular]
   Evidence: PMID 24653705, 9831619, 5555776, 23104810

3816. Transport of 14, 15-DIHETE, Diffusion (MAR11580)
   14,15-DiHETE [extracellular] -> 14,15-DiHETE [cytosol]
   Evidence: PMID 17494091, 17164132, 8593700 Closed in the default model.

3817. Malonate Transport, Antiport with Chloride (MAR10361)
   chloride [extracellular] + malonate [cytosol] -> chloride [cytosol] + malonate [extracellular]
   Evidence: PMID 3627105 Closed in the default model.

3818. Secretion of P-Cresol Sulfate (MAR10466)
   P-Cresol Sulfate [cytosol] -> P-Cresol Sulfate [extracellular]
   Evidence: PMID 21343587

3819. Uptake of P-Cresol Sulfate (MAR10467)
   P-Cresol Sulfate [extracellular] -> P-Cresol Sulfate [cytosol]
   Evidence: PMID 21343587 Closed in the default model.

3820. 3-Hydroxycinnamic Acid Uptake (MAR10468)
   3-Hydroxycinnamic Acid [extracellular] -> 3-Hydroxycinnamic Acid [cytosol]
   Evidence: PMID 12904817 Closed in the default model.

3821. 3-Hydroxycinanmic Acid Secretion (MAR10469)
   3-Hydroxycinnamic Acid [cytosol] -> 3-Hydroxycinnamic Acid [extracellular]
   Evidence: PMID 12904817 Closed in the default model.

3822. 3-Hydroxyphenylpropionic Acid Uptake (MAR10470)
   3-Hydroxyphenylpropionic Acid (3-Hppa) [extracellular] -> 3-Hydroxyphenylpropionic Acid (3-Hppa) [cytosol]
   Evidence: PMID 12904817, 12663291 Closed in the default model.

3823. 3-Hydroxyphenylpropionic Acid Secretion (MAR10471)
   3-Hydroxyphenylpropionic Acid (3-Hppa) [cytosol] -> 3-Hydroxyphenylpropionic Acid (3-Hppa) [extracellular]
   Evidence: PMID 12904817, 12663291 Closed in the default model.

3824. Transport of L-Normetanephrine (MAR10479)
   normetanephrine [extracellular] -> normetanephrine [cytosol]
   Evidence: PMID 24870542 Closed in the default model.

3825. L-Normetanephrine Seceretion via Secretory Vesicle (ATP Driven) (MAR11314)
   2 ATP [cytosol] + 2 H2O [cytosol] + 3 normetanephrine [cytosol] -> 2 ADP [cytosol] + 2 H+ [cytosol] + 2 Pi [cytosol] + 3 normetanephrine [extracellular]
   Evidence: PMID 21749716
   MetaNetX MNXR102002

3826. N-Acetylneuraminate Proton Symport (MAR11308), EC 3.1.4.12
   H+ [extracellular] + N-acetylneuraminate [extracellular] -> H+ [cytosol] + N-acetylneuraminate [cytosol]
   Evidence: PMID 21749716
   Rhea 28989, 28987; MetaNetX MNXR95291 Closed in the default model.

3827. N-Acetylneuraminate Export (MAR11323)
   N-acetylneuraminate [cytosol] -> N-acetylneuraminate [extracellular]
   Evidence: PMID 25901891
   Rhea 28992, 28991

3828. Transport of 1-Phosphatidyl-1D-Myo-Inositol (MAR11583)
   PI pool [cytosol] -> PI pool [extracellular]
   Evidence: PMID 8145081 Closed in the default model.

3829. Transport of 1-Phosphatidyl-1D-Myo-Inositol, Vescicular (MAR11649), EC 3.6.3.44, 3.6.3.1
   PI pool [extracellular] -> PI pool [cytosol]
   Evidence: PMID 10856719

3830. Transport of 1-Palmitoylglycerophosphoinositol (MAR11584)
   1-Palmitoylglycerophosphoinositol [cytosol] -> 1-Palmitoylglycerophosphoinositol [extracellular]
   Evidence: PMID 8145081 Closed in the default model.

3831. Transport of 1-Palmitoylglycerophosphoinositol, Vescicular (MAR11651)
   1-Palmitoylglycerophosphoinositol [extracellular] -> 1-Palmitoylglycerophosphoinositol [cytosol]
   Evidence: PMID 10856719 Closed in the default model.

3832. Transport of 1-Arachidonoylglycerophosphoinositol (MAR11585)
   1-Arachidonoylglycerophosphoinositol [cytosol] -> 1-Arachidonoylglycerophosphoinositol [extracellular]
   Evidence: PMID 8145081 Closed in the default model.

3833. Transport of 1-Arachidonoylglycerophosphoinositol, Vescicular (MAR11650)
   1-Arachidonoylglycerophosphoinositol [extracellular] -> 1-Arachidonoylglycerophosphoinositol [cytosol]
   Evidence: PMID 10856719 Closed in the default model.

3834. Transport of 1-Stearoylglycerophosphoinositol (MAR11586)
   1-Stearoylglycerophosphoinositol [cytosol] -> 1-Stearoylglycerophosphoinositol [extracellular]
   Evidence: PMID 8145081 Closed in the default model.

3835. Transport of 1-Stearoylglycerophosphoinositol, Vescicular (MAR11652)
   1-Stearoylglycerophosphoinositol [extracellular] -> 1-Stearoylglycerophosphoinositol [cytosol]
   Evidence: PMID 10856719 Closed in the default model.

3836. Transport of 1-Docosahexenoylglycerophosphocholine (Delta 4, 7, 10, 13, 16, 19), Sn1-Lpc (22:6) (MAR11587), EC 3.6.3.44, 3.6.3.1
   ATP [cytosol] + H2O [cytosol] + 1-Docosahexenoylglycerophosphocholine (Delta 4, 7, 10, 13, 16, 19), Sn1-Lpc (22:6) [cytosol] -> ADP [cytosol] + H+ [cytosol] + Pi [cytosol] + 1-Docosahexenoylglycerophosphocholine (Delta 4, 7, 10, 13, 16, 19), Sn1-Lpc (22:6) [extracellular]
   Genes: ABCB4 or ATP8B1 or ATP8B2 or ABCA1 or ATP10A
   Evidence: PMID 9070263, 11355874, 25947375 Closed in the default model.

3837. Transport of 1-Docosahexenoylglycerophosphocholine (Delta 4, 7, 10, 13, 16, 19), Sn1-Lpc (22:6), Vescicular (MAR11674), EC 3.6.3.44, 3.6.3.1
   1-Docosahexenoylglycerophosphocholine (Delta 4, 7, 10, 13, 16, 19), Sn1-Lpc (22:6) [extracellular] -> 1-Docosahexenoylglycerophosphocholine (Delta 4, 7, 10, 13, 16, 19), Sn1-Lpc (22:6) [cytosol]
   Evidence: PMID 10856719 Closed in the default model.

3838. Transport of 2-Linoleoylglycerophosphocholine (MAR11588), EC 3.6.3.44, 3.6.3.1
   ATP [cytosol] + H2O [cytosol] + 2-Linoleoylglycerophosphocholine [cytosol] -> ADP [cytosol] + H+ [cytosol] + Pi [cytosol] + 2-Linoleoylglycerophosphocholine [extracellular]
   Genes: ABCB4 or ATP8B1 or ATP8B2 or ABCA1 or ATP10A
   Evidence: PMID 9070263, 11355874, 25947375 Closed in the default model.

3839. Transport of 2-Linoleoylglycerophosphocholine, Vescicular (MAR11653)
   2-Linoleoylglycerophosphocholine [extracellular] -> 2-Linoleoylglycerophosphocholine [cytosol]
   Evidence: PMID 10856719 Closed in the default model.

3840. Transport of 2-Oleoylglycerophosphocholine (MAR11589), EC 3.6.3.44, 3.6.3.1
   ATP [cytosol] + H2O [cytosol] + 2-Oleoylglycerophosphocholine [cytosol] -> ADP [cytosol] + H+ [cytosol] + Pi [cytosol] + 2-Oleoylglycerophosphocholine [extracellular]
   Genes: ABCB4 or ATP8B1 or ATP8B2 or ABCA1 or ATP10A
   Evidence: PMID 9070263, 11355874, 25947375 Closed in the default model.

3841. Transport of 2-Oleoylglycerophosphocholine, Vescicular (MAR11654)
   2-Oleoylglycerophosphocholine [extracellular] -> 2-Oleoylglycerophosphocholine [cytosol]
   Evidence: PMID 10856719 Closed in the default model.

3842. Transport of 2-Stearoylglycerophosphocholine (MAR11590), EC 3.6.3.44, 3.6.3.1
   ATP [cytosol] + H2O [cytosol] + 2-Stearoylglycerophosphocholine [cytosol] -> ADP [cytosol] + H+ [cytosol] + Pi [cytosol] + 2-Stearoylglycerophosphocholine [extracellular]
   Genes: ABCB4 or ATP8B1 or ATP8B2 or ABCA1 or ATP10A
   Evidence: PMID 9070263, 11355874, 25947375 Closed in the default model.

3843. Transport of 2-Stearoylglycerophosphocholine, Vescicular (MAR11655)
   2-Stearoylglycerophosphocholine [extracellular] -> 2-Stearoylglycerophosphocholine [cytosol]
   Evidence: PMID 10856719 Closed in the default model.

3844. Transport of 1-Arachidonoyl-Glycero-3-Phosphocholine (MAR11591), EC 3.6.3.44, 3.6.3.1
   ATP [cytosol] + H2O [cytosol] + 1-Arachidonoyl-Glycero-3-Phosphocholine [cytosol] -> ADP [cytosol] + H+ [cytosol] + Pi [cytosol] + 1-Arachidonoyl-Glycero-3-Phosphocholine [extracellular]
   Genes: ABCB4 or ATP8B1 or ATP8B2 or ABCA1 or ATP10A
   Evidence: PMID 9070263, 11355874, 25947375 Closed in the default model.

3845. Transport of 1-Arachidonoyl-Glycero-3-Phosphocholine, Vescicular (MAR11656)
   1-Arachidonoyl-Glycero-3-Phosphocholine [extracellular] -> 1-Arachidonoyl-Glycero-3-Phosphocholine [cytosol]
   Evidence: PMID 10856719 Closed in the default model.

3846. Transport of 1-Docosahexaenoylglycerophosphocholine (MAR11592), EC 3.6.3.44, 3.6.3.1
   ATP [cytosol] + H2O [cytosol] + 1-Docosahexaenoylglycerophosphocholine [cytosol] -> ADP [cytosol] + H+ [cytosol] + Pi [cytosol] + 1-Docosahexaenoylglycerophosphocholine [extracellular]
   Genes: ABCB4 or ATP8B1 or ATP8B2 or ABCA1 or ATP10A
   Evidence: PMID 9070263, 11355874, 25947375 Closed in the default model.

3847. Transport of 1-Docosahexaenoylglycerophosphocholine, Vescicular (MAR11657)
   1-Docosahexaenoylglycerophosphocholine [extracellular] -> 1-Docosahexaenoylglycerophosphocholine [cytosol]
   Evidence: PMID 10856719 Closed in the default model.

3848. Transport of 1-Eicosadienoylglycerophosphocholine (Delta 11, 14) (MAR11593), EC 3.6.3.44, 3.6.3.1
   ATP [cytosol] + H2O [cytosol] + 1-Eicosadienoylglycerophosphocholine (Delta 11,14) [cytosol] -> ADP [cytosol] + H+ [cytosol] + Pi [cytosol] + 1-Eicosadienoylglycerophosphocholine (Delta 11,14) [extracellular]
   Genes: ABCB4 or ATP8B1 or ATP8B2 or ABCA1 or ATP10A
   Evidence: PMID 9070263, 11355874, 25947375 Closed in the default model.

3849. Transport of 1-Eicosadienoylglycerophosphocholine (Delta 11, 14), Vescicular (MAR11658)
   1-Eicosadienoylglycerophosphocholine (Delta 11,14) [extracellular] -> 1-Eicosadienoylglycerophosphocholine (Delta 11,14) [cytosol]
   Evidence: PMID 10856719 Closed in the default model.

3850. Transport of 1-Eicosatrienoylglycerophosphocholine (Delta 11, 14, 17) (MAR11594), EC 3.6.3.44, 3.6.3.1
   ATP [cytosol] + H2O [cytosol] + 1-Eicosatrienoylglycerophosphocholine (Delta 11, 14, 17) [cytosol] -> ADP [cytosol] + H+ [cytosol] + Pi [cytosol] + 1-Eicosatrienoylglycerophosphocholine (Delta 11, 14, 17) [extracellular]
   Genes: ABCB4 or ATP8B1 or ATP8B2 or ABCA1 or ATP10A
   Evidence: PMID 9070263, 11355874, 25947375 Closed in the default model.

3851. Transport of 1-Eicosatrienoylglycerophosphocholine (Delta 11, 14, 17), Vescicular (MAR11659)
   1-Eicosatrienoylglycerophosphocholine (Delta 11, 14, 17) [extracellular] -> 1-Eicosatrienoylglycerophosphocholine (Delta 11, 14, 17) [cytosol]
   Evidence: PMID 10856719 Closed in the default model.

3852. Transport of 1-Heptadecanoylglycerophosphocholine (MAR11595), EC 3.6.3.44, 3.6.3.1
   ATP [cytosol] + H2O [cytosol] + 1-Heptadecanoylglycerophosphocholine [cytosol] -> ADP [cytosol] + H+ [cytosol] + Pi [cytosol] + 1-Heptadecanoylglycerophosphocholine [extracellular]
   Genes: ABCB4 or ATP8B1 or ATP8B2 or ABCA1 or ATP10A
   Evidence: PMID 9070263, 11355874, 25947375 Closed in the default model.

3853. Transport of 1-Heptadecanoylglycerophosphocholine, Vescicular (MAR11660)
   1-Heptadecanoylglycerophosphocholine [extracellular] -> 1-Heptadecanoylglycerophosphocholine [cytosol]
   Evidence: PMID 10856719 Closed in the default model.

3854. Transport of 1-Linoleoylglycerophosphocholine (Delta 9, 12) (MAR11596), EC 3.6.3.44, 3.6.3.1
   ATP [cytosol] + H2O [cytosol] + 1-Linoleoylglycerophosphocholine (Delta 9,12) [cytosol] -> ADP [cytosol] + H+ [cytosol] + Pi [cytosol] + 1-Linoleoylglycerophosphocholine (Delta 9,12) [extracellular]
   Genes: ABCB4 or ATP8B1 or ATP8B2 or ABCA1 or ATP10A
   Evidence: PMID 9070263, 11355874, 25947375 Closed in the default model.

3855. Transport of 1-Linoleoylglycerophosphocholine (Delta 9, 12), Vescicular (MAR11661), EC 3.6.3.44, 3.6.3.1
   1-Linoleoylglycerophosphocholine (Delta 9,12) [extracellular] -> 1-Linoleoylglycerophosphocholine (Delta 9,12) [cytosol]
   Evidence: PMID 10856719 Closed in the default model.

3856. Transport of 1-Myristoylglycerophosphocholine (MAR11597), EC 3.6.3.44, 3.6.3.1
   ATP [cytosol] + H2O [cytosol] + 1-Myristoylglycerophosphocholine [cytosol] -> ADP [cytosol] + H+ [cytosol] + Pi [cytosol] + 1-Myristoylglycerophosphocholine [extracellular]
   Genes: ABCB4 or ATP8B1 or ATP8B2 or ABCA1 or ATP10A
   Evidence: PMID 9070263, 11355874, 25947375 Closed in the default model.

3857. Transport of 1-Myristoylglycerophosphocholine, Vescicular (MAR11662)
   1-Myristoylglycerophosphocholine [extracellular] -> 1-Myristoylglycerophosphocholine [cytosol]
   Evidence: PMID 10856719 Closed in the default model.

3858. Transport of 1-Pentadecanoylglycerophosphocholine, Sn1-Lpc (15:0) (MAR11598), EC 3.6.3.44, 3.6.3.1
   ATP [cytosol] + H2O [cytosol] + 1-Pentadecanoylglycerophosphocholine, Sn1-Lpc (15:0) [cytosol] -> ADP [cytosol] + H+ [cytosol] + Pi [cytosol] + 1-Pentadecanoylglycerophosphocholine, Sn1-Lpc (15:0) [extracellular]
   Genes: ABCB4 or ATP8B1 or ATP8B2 or ABCA1 or ATP10A
   Evidence: PMID 9070263, 11355874, 25947375 Closed in the default model.

3859. Transport of 1-Pentadecanoylglycerophosphocholine, Sn1-Lpc (15:0), Vescicular (MAR11663)
   1-Pentadecanoylglycerophosphocholine, Sn1-Lpc (15:0) [extracellular] -> 1-Pentadecanoylglycerophosphocholine, Sn1-Lpc (15:0) [cytosol]
   Evidence: PMID 10856719 Closed in the default model.

3860. Transport of 1-Octadeca-Trienoylglycerophosphocholine, Sn1-Lpc (18:3, Delta 9, 12, 15) (MAR11599), EC 3.6.3.44, 3.6.3.1
   ATP [cytosol] + H2O [cytosol] + 1-Octadeca-Trienoylglycerophosphocholine, Sn1-Lpc (18:3, Delta 9, 12, 15) [cytosol] -> ADP [cytosol] + H+ [cytosol] + Pi [cytosol] + 1-Octadeca-Trienoylglycerophosphocholine, Sn1-Lpc (18:3, Delta 9, 12, 15) [extracellular]
   Genes: ABCB4 or ATP8B1 or ATP8B2 or ABCA1 or ATP10A
   Evidence: PMID 9070263, 11355874, 25947375 Closed in the default model.

3861. Transport of 1-Octadeca-Trienoylglycerophosphocholine, Sn1-Lpc (18:3, Delta 9, 12, 15), Vescicular (MAR11664)
   1-Octadeca-Trienoylglycerophosphocholine, Sn1-Lpc (18:3, Delta 9, 12, 15) [extracellular] -> 1-Octadeca-Trienoylglycerophosphocholine, Sn1-Lpc (18:3, Delta 9, 12, 15) [cytosol]
   Evidence: PMID 10856719 Closed in the default model.

3862. Transport of 1-Octadeca-Trienoylglycerophosphocholine, Sn1-Lpc (18:3, Delta 6, 9, 12) (MAR11600), EC 3.6.3.44, 3.6.3.1
   ATP [cytosol] + H2O [cytosol] + 1-Octadeca-Trienoylglycerophosphocholine, Sn1-Lpc (18:3, Delta 6, 9, 12) [cytosol] -> ADP [cytosol] + H+ [cytosol] + Pi [cytosol] + 1-Octadeca-Trienoylglycerophosphocholine, Sn1-Lpc (18:3, Delta 6, 9, 12) [extracellular]
   Genes: ABCB4 or ATP8B1 or ATP8B2 or ABCA1 or ATP10A
   Evidence: PMID 9070263, 11355874, 25947375 Closed in the default model.

3863. Transport of 1-Octadeca-Trienoylglycerophosphocholine, Sn1-Lpc (18:3, Delta 6, 9, 12), Vescicular (MAR11665)
   1-Octadeca-Trienoylglycerophosphocholine, Sn1-Lpc (18:3, Delta 6, 9, 12) [extracellular] -> 1-Octadeca-Trienoylglycerophosphocholine, Sn1-Lpc (18:3, Delta 6, 9, 12) [cytosol]
   Evidence: PMID 10856719 Closed in the default model.

3864. Transport of 1-NoNADecanoylglycerophosphocholine, Sn1-Lpc (19:0) (MAR11601), EC 3.6.3.44, 3.6.3.1
   ATP [cytosol] + H2O [cytosol] + 1-Nonadecanoylglycerophosphocholine, Sn1-Lpc (19:0) [cytosol] -> ADP [cytosol] + H+ [cytosol] + Pi [cytosol] + 1-Nonadecanoylglycerophosphocholine, Sn1-Lpc (19:0) [extracellular]
   Genes: ABCB4 or ATP8B1 or ATP8B2 or ABCA1 or ATP10A
   Evidence: PMID 9070263, 11355874, 25947375 Closed in the default model.

3865. Transport of 1-NoNADecanoylglycerophosphocholine, Sn1-Lpc (19:0), Vescicular (MAR11666), EC 3.6.3.44, 3.6.3.1
   1-Nonadecanoylglycerophosphocholine, Sn1-Lpc (19:0) [extracellular] -> 1-Nonadecanoylglycerophosphocholine, Sn1-Lpc (19:0) [cytosol]
   Evidence: PMID 10856719 Closed in the default model.

3866. Transport of 1-Eicosenoylglycerophosphocholine (Delta 11) , Sn1-Lpc (20:1) (MAR11602), EC 3.6.3.44, 3.6.3.1
   ATP [cytosol] + H2O [cytosol] + 1-Eicosenoylglycerophosphocholine (Delta 11) ,Sn1-Lpc (20:1) [cytosol] -> ADP [cytosol] + H+ [cytosol] + Pi [cytosol] + 1-Eicosenoylglycerophosphocholine (Delta 11) ,Sn1-Lpc (20:1) [extracellular]
   Genes: ABCB4 or ATP8B1 or ATP8B2 or ABCA1 or ATP10A
   Evidence: PMID 9070263, 11355874, 25947375 Closed in the default model.

3867. Transport of 1-Eicosenoylglycerophosphocholine (Delta 11) , Sn1-Lpc (20:1), Vescicular (MAR11667), EC 3.6.3.44, 3.6.3.1
   1-Eicosenoylglycerophosphocholine (Delta 11) ,Sn1-Lpc (20:1) [extracellular] -> 1-Eicosenoylglycerophosphocholine (Delta 11) ,Sn1-Lpc (20:1) [cytosol]
   Evidence: PMID 10856719 Closed in the default model.

3868. Transport of 1-Dihomo-Linolenoylglycerophosphocholine (20:3, Delta 8, 11, 14), Lysopc A C20:3 (MAR11603), EC 3.6.3.44, 3.6.3.1
   ATP [cytosol] + H2O [cytosol] + 1-Dihomo-Linolenoylglycerophosphocholine (20:3, Delta 8, 11, 14), Lysopc A C20:3 [cytosol] -> ADP [cytosol] + H+ [cytosol] + Pi [cytosol] + 1-Dihomo-Linolenoylglycerophosphocholine (20:3, Delta 8, 11, 14), Lysopc A C20:3 [extracellular]
   Genes: ABCB4 or ATP8B1 or ATP8B2 or ABCA1 or ATP10A
   Evidence: PMID 9070263, 11355874, 25947375 Closed in the default model.

3869. Transport of 1-Dihomo-Linolenoylglycerophosphocholine (20:3, Delta 8, 11, 14), Lysopc A C20:3, Vescicular (MAR11668), EC 3.6.3.44, 3.6.3.1
   1-Dihomo-Linolenoylglycerophosphocholine (20:3, Delta 8, 11, 14), Lysopc A C20:3 [extracellular] -> 1-Dihomo-Linolenoylglycerophosphocholine (20:3, Delta 8, 11, 14), Lysopc A C20:3 [cytosol]
   Evidence: PMID 10856719 Closed in the default model.

3870. Transport of 1-Eicosatetraenoylglycerophosphocholine (Delta 8, 11, 14, 17), Sn1-Lpc (20:4) (MAR11604), EC 3.6.3.44, 3.6.3.1
   ATP [cytosol] + H2O [cytosol] + 1-Eicosatetraenoylglycerophosphocholine (Delta 8, 11, 14, 17), Sn1-Lpc (20:4) [cytosol] -> ADP [cytosol] + H+ [cytosol] + Pi [cytosol] + 1-Eicosatetraenoylglycerophosphocholine (Delta 8, 11, 14, 17), Sn1-Lpc (20:4) [extracellular]
   Genes: ABCB4 or ATP8B1 or ATP8B2 or ABCA1 or ATP10A
   Evidence: PMID 9070263, 11355874, 25947375 Closed in the default model.

3871. Transport of 1-Eicosatetraenoylglycerophosphocholine (Delta 8, 11, 14, 17), Sn1-Lpc (20:4), Vescicular (MAR11669), EC 3.6.3.44, 3.6.3.1
   1-Eicosatetraenoylglycerophosphocholine (Delta 8, 11, 14, 17), Sn1-Lpc (20:4) [extracellular] -> 1-Eicosatetraenoylglycerophosphocholine (Delta 8, 11, 14, 17), Sn1-Lpc (20:4) [cytosol]
   Evidence: PMID 10856719 Closed in the default model.

3872. Transport of 1-Eicosapentenoylglycerophosphocholine (Delta 5, 8, 11, 14, 17), Sn1-Lpc (20:5) (MAR11605), EC 3.6.3.44, 3.6.3.1
   ATP [cytosol] + H2O [cytosol] + 1-Eicosapentenoylglycerophosphocholine (Delta 5, 8, 11, 14, 17), Sn1-Lpc (20:5) [cytosol] -> ADP [cytosol] + H+ [cytosol] + Pi [cytosol] + 1-Eicosapentenoylglycerophosphocholine (Delta 5, 8, 11, 14, 17), Sn1-Lpc (20:5) [extracellular]
   Genes: ABCB4 or ATP8B1 or ATP8B2 or ABCA1 or ATP10A
   Evidence: PMID 9070263, 11355874, 25947375 Closed in the default model.

3873. Transport of 1-Eicosapentenoylglycerophosphocholine (Delta 5, 8, 11, 14, 17), Sn1-Lpc (20:5), Vescicular (MAR11670), EC 3.6.3.44, 3.6.3.1
   1-Eicosapentenoylglycerophosphocholine (Delta 5, 8, 11, 14, 17), Sn1-Lpc (20:5) [extracellular] -> 1-Eicosapentenoylglycerophosphocholine (Delta 5, 8, 11, 14, 17), Sn1-Lpc (20:5) [cytosol]
   Evidence: PMID 10856719 Closed in the default model.

3874. Transport of 1-Docosatetraenoylglycerophosphocholine (Delta 7, 10, 13, 16), Sn1-Lpc (22:4) (MAR11606), EC 3.6.3.44, 3.6.3.1
   ATP [cytosol] + H2O [cytosol] + 1-Docosatetraenoylglycerophosphocholine (Delta 7, 10, 13, 16), Sn1-Lpc (22:4) [cytosol] -> ADP [cytosol] + H+ [cytosol] + Pi [cytosol] + 1-Docosatetraenoylglycerophosphocholine (Delta 7, 10, 13, 16), Sn1-Lpc (22:4) [extracellular]
   Genes: ABCB4 or ATP8B1 or ATP8B2 or ABCA1 or ATP10A
   Evidence: PMID 9070263, 11355874, 25947375 Closed in the default model.

3875. Transport of 1-Docosatetraenoylglycerophosphocholine (Delta 7, 10, 13, 16), Sn1-Lpc (22:4), Vescicular (MAR11671), EC 3.6.3.44, 3.6.3.1
   1-Docosatetraenoylglycerophosphocholine (Delta 7, 10, 13, 16), Sn1-Lpc (22:4) [extracellular] -> 1-Docosatetraenoylglycerophosphocholine (Delta 7, 10, 13, 16), Sn1-Lpc (22:4) [cytosol]
   Evidence: PMID 10856719 Closed in the default model.

3876. Transport of 1-Docosapentenoylglycerophosphocholine (Delta 7, 10, 13, 16, 19), Sn1-Lpc (22:5)-W3 (MAR11607), EC 3.6.3.44, 3.6.3.1
   ATP [cytosol] + H2O [cytosol] + 1-Docosapentenoylglycerophosphocholine (Delta 7, 10, 13, 16, 19), Sn1-Lpc (22:5)-W3 [cytosol] -> ADP [cytosol] + H+ [cytosol] + Pi [cytosol] + 1-Docosapentenoylglycerophosphocholine (Delta 7, 10, 13, 16, 19), Sn1-Lpc (22:5)-W3 [extracellular]
   Genes: ABCB4 or ATP8B1 or ATP8B2 or ABCA1 or ATP10A
   Evidence: PMID 9070263, 11355874, 25947375 Closed in the default model.

3877. Transport of 1-Docosapentenoylglycerophosphocholine (Delta 7, 10, 13, 16, 19), Sn1-Lpc (22:5)-W3, Vescicular (MAR11672), EC 3.6.3.44, 3.6.3.1
   1-Docosapentenoylglycerophosphocholine (Delta 7, 10, 13, 16, 19), Sn1-Lpc (22:5)-W3 [extracellular] -> 1-Docosapentenoylglycerophosphocholine (Delta 7, 10, 13, 16, 19), Sn1-Lpc (22:5)-W3 [cytosol]
   Evidence: PMID 10856719 Closed in the default model.

3878. Transport of 1-Docosapentenoylglycerophosphocholine (Delta 4, 7, 10, 13, 16), Sn1-Lpc (22:5)-W6 (MAR11608), EC 3.6.3.44, 3.6.3.1
   ATP [cytosol] + H2O [cytosol] + 1-Docosapentenoylglycerophosphocholine (Delta 4, 7, 10, 13, 16), Sn1-Lpc (22:5)-W6 [cytosol] -> ADP [cytosol] + H+ [cytosol] + Pi [cytosol] + 1-Docosapentenoylglycerophosphocholine (Delta 4, 7, 10, 13, 16), Sn1-Lpc (22:5)-W6 [extracellular]
   Genes: ABCB4 or ATP8B1 or ATP8B2 or ABCA1 or ATP10A
   Evidence: PMID 9070263, 11355874, 25947375 Closed in the default model.

3879. Transport of 1-Docosapentenoylglycerophosphocholine (Delta 4, 7, 10, 13, 16), Sn1-Lpc (22:5)-W6, Vescicular (MAR11673), EC 3.6.3.44, 3.6.3.1
   1-Docosapentenoylglycerophosphocholine (Delta 4, 7, 10, 13, 16), Sn1-Lpc (22:5)-W6 [extracellular] -> 1-Docosapentenoylglycerophosphocholine (Delta 4, 7, 10, 13, 16), Sn1-Lpc (22:5)-W6 [cytosol]
   Evidence: PMID 10856719 Closed in the default model.

3880. Transport of 1-Lignocericylglycerophosphocholine (24:0), Lysopc A C24 (MAR11609), EC 3.6.3.44, 3.6.3.1
   ATP [cytosol] + H2O [cytosol] + 1-Lignocericylglycerophosphocholine (24:0), Lysopc A C24 [cytosol] -> ADP [cytosol] + H+ [cytosol] + Pi [cytosol] + 1-Lignocericylglycerophosphocholine (24:0), Lysopc A C24 [extracellular]
   Genes: ABCB4 or ATP8B1 or ATP8B2 or ABCA1 or ATP10A
   Evidence: PMID 9070263, 11355874, 25947375 Closed in the default model.

3881. Transport of 1-Lignocericylglycerophosphocholine (24:0), Lysopc A C24, Vescicular (MAR11675), EC 3.6.3.44, 3.6.3.1
   1-Lignocericylglycerophosphocholine (24:0), Lysopc A C24 [extracellular] -> 1-Lignocericylglycerophosphocholine (24:0), Lysopc A C24 [cytosol]
   Evidence: PMID 10856719 Closed in the default model.

3882. Transport of 1-Oleoylglycerophosphocholine (Delta 9) (MAR11610), EC 3.6.3.44, 3.6.3.1
   ATP [cytosol] + H2O [cytosol] + 1-Oleoylglycerophosphocholine (Delta 9) [cytosol] -> ADP [cytosol] + H+ [cytosol] + Pi [cytosol] + 1-Oleoylglycerophosphocholine (Delta 9) [extracellular]
   Genes: ABCB4 or ATP8B1 or ATP8B2 or ABCA1 or ATP10A
   Evidence: PMID 9070263, 11355874, 25947375 Closed in the default model.

3883. Transport of 1-Oleoylglycerophosphocholine (Delta 9), Vescicular (MAR11676), EC 3.6.3.44, 3.6.3.1
   1-Oleoylglycerophosphocholine (Delta 9) [extracellular] -> 1-Oleoylglycerophosphocholine (Delta 9) [cytosol]
   Evidence: PMID 10856719 Closed in the default model.

3884. Transport of 1-Palmitoleoylglycerophosphocholine (Delta 9) (MAR11611), EC 3.6.3.44, 3.6.3.1
   ATP [cytosol] + H2O [cytosol] + 1-Palmitoleoylglycerophosphocholine (Delta 9) [cytosol] -> ADP [cytosol] + H+ [cytosol] + Pi [cytosol] + 1-Palmitoleoylglycerophosphocholine (Delta 9) [extracellular]
   Genes: ABCB4 or ATP8B1 or ATP8B2 or ABCA1 or ATP10A
   Evidence: PMID 9070263, 11355874, 25947375 Closed in the default model.

3885. Transport of 1-Palmitoleoylglycerophosphocholine (Delta 9), Vescicular (MAR11678), EC 3.6.3.44, 3.6.3.1
   1-Palmitoleoylglycerophosphocholine (Delta 9) [extracellular] -> 1-Palmitoleoylglycerophosphocholine (Delta 9) [cytosol]
   Evidence: PMID 10856719 Closed in the default model.

3886. Transport of 1-Stearoylglycerophosphocholine (MAR11612), EC 3.6.3.44, 3.6.3.1
   ATP [cytosol] + H2O [cytosol] + 1-Stearoylglycerophosphocholine [cytosol] -> ADP [cytosol] + H+ [cytosol] + Pi [cytosol] + 1-Stearoylglycerophosphocholine [extracellular]
   Genes: ABCB4 or ATP8B1 or ATP8B2 or ABCA1 or ATP10A
   Evidence: PMID 9070263, 11355874, 25947375 Closed in the default model.

3887. Transport of 1-Stearoylglycerophosphocholine, Vescicular (MAR11679), EC 3.6.3.44, 3.6.3.1
   1-Stearoylglycerophosphocholine [extracellular] -> 1-Stearoylglycerophosphocholine [cytosol]
   Evidence: PMID 10856719 Closed in the default model.

3888. Transport of 1-Didecanoylglycerophosphoethanolamine (C12:0 Pe) (MAR11613), EC 3.6.3.1
   ATP [cytosol] + H2O [cytosol] + 1-Didecanoylglycerophosphoethanolamine (C12:0 Pe) [cytosol] -> ADP [cytosol] + H+ [cytosol] + Pi [cytosol] + 1-Didecanoylglycerophosphoethanolamine (C12:0 Pe) [extracellular]
   Genes: ATP11A or ATP11C
   Evidence: PMID 25947375 Closed in the default model.

3889. Transport of 1-Didecanoylglycerophosphoethanolamine (C12:0 Pe), Vescicular (MAR11680), EC 3.6.3.44, 3.6.3.1
   1-Didecanoylglycerophosphoethanolamine (C12:0 Pe) [extracellular] -> 1-Didecanoylglycerophosphoethanolamine (C12:0 Pe) [cytosol]
   Evidence: PMID 10856719 Closed in the default model.

3890. Transport of 1-Tridecanoylglycerophosphoethanolamine (C13:0 Pe) (MAR11614), EC 3.6.3.1
   ATP [cytosol] + H2O [cytosol] + 1-Tridecanoylglycerophosphoethanolamine (C13:0 Pe) [cytosol] -> ADP [cytosol] + H+ [cytosol] + Pi [cytosol] + 1-Tridecanoylglycerophosphoethanolamine (C13:0 Pe) [extracellular]
   Genes: ATP11A or ATP11C
   Evidence: PMID 25947375 Closed in the default model.

3891. Transport of 1-Tridecanoylglycerophosphoethanolamine (C13:0 Pe), Vescicular (MAR11681), EC 3.6.3.44, 3.6.3.1
   1-Tridecanoylglycerophosphoethanolamine (C13:0 Pe) [extracellular] -> 1-Tridecanoylglycerophosphoethanolamine (C13:0 Pe) [cytosol]
   Evidence: PMID 10856719 Closed in the default model.

3892. Transport of 1-Myristoylglycerophosphoethanolamine (C14:0 Pe) (MAR11615), EC 3.6.3.1
   ATP [cytosol] + H2O [cytosol] + 1-Myristoylglycerophosphoethanolamine (C14:0 Pe) [cytosol] -> ADP [cytosol] + H+ [cytosol] + Pi [cytosol] + 1-Myristoylglycerophosphoethanolamine (C14:0 Pe) [extracellular]
   Genes: ATP11A or ATP11C
   Evidence: PMID 25947375 Closed in the default model.

3893. Transport of 1-Myristoylglycerophosphoethanolamine (C14:0 Pe), Vescicular (MAR11682), EC 3.6.3.44, 3.6.3.1
   1-Myristoylglycerophosphoethanolamine (C14:0 Pe) [extracellular] -> 1-Myristoylglycerophosphoethanolamine (C14:0 Pe) [cytosol]
   Evidence: PMID 10856719 Closed in the default model.

3894. Transport of 1-Pentadecanoylglycerophosphoethanolamine (C15:0 Pe) (MAR11616), EC 3.6.3.1
   ATP [cytosol] + H2O [cytosol] + 1-Pentadecanoylglycerophosphoethanolamine (C15:0 Pe) [cytosol] -> ADP [cytosol] + H+ [cytosol] + Pi [cytosol] + 1-Pentadecanoylglycerophosphoethanolamine (C15:0 Pe) [extracellular]
   Genes: ATP11A or ATP11C
   Evidence: PMID 25947375 Closed in the default model.

3895. Transport of 1-Pentadecanoylglycerophosphoethanolamine (C15:0 Pe), Vescicular (MAR11683), EC 3.6.3.44, 3.6.3.1
   1-Pentadecanoylglycerophosphoethanolamine (C15:0 Pe) [extracellular] -> 1-Pentadecanoylglycerophosphoethanolamine (C15:0 Pe) [cytosol]
   Evidence: PMID 10856719 Closed in the default model.

3896. Transport of 1-Hexadecenoylglycerophosphoethanolamine (C16:1 Pe, Delta 9) (MAR11617), EC 3.6.3.1
   ATP [cytosol] + H2O [cytosol] + 1-Hexadecenoylglycerophosphoethanolamine (C16:1 Pe, Delta 9) [cytosol] -> ADP [cytosol] + H+ [cytosol] + Pi [cytosol] + 1-Hexadecenoylglycerophosphoethanolamine (C16:1 Pe, Delta 9) [extracellular]
   Genes: ATP11A or ATP11C
   Evidence: PMID 25947375 Closed in the default model.

3897. Transport of 1-Hexadecenoylglycerophosphoethanolamine (C16:1 Pe, Delta 9), Vescicular (MAR11684), EC 3.6.3.44, 3.6.3.1
   1-Hexadecenoylglycerophosphoethanolamine (C16:1 Pe, Delta 9) [extracellular] -> 1-Hexadecenoylglycerophosphoethanolamine (C16:1 Pe, Delta 9) [cytosol]
   Evidence: PMID 10856719 Closed in the default model.

3898. Transport of 1-Heptadecanoylglycerophosphoethanolamine (C17:0 Pe) (MAR11618), EC 3.6.3.1
   ATP [cytosol] + H2O [cytosol] + 1-Heptadecanoylglycerophosphoethanolamine (C17:0 Pe) [cytosol] -> ADP [cytosol] + H+ [cytosol] + Pi [cytosol] + 1-Heptadecanoylglycerophosphoethanolamine (C17:0 Pe) [extracellular]
   Genes: ATP11A or ATP11C
   Evidence: PMID 25947375 Closed in the default model.

3899. Transport of 1-Heptadecanoylglycerophosphoethanolamine (C17:0 Pe), Vescicular (MAR11685), EC 3.6.3.44, 3.6.3.1
   1-Heptadecanoylglycerophosphoethanolamine (C17:0 Pe) [extracellular] -> 1-Heptadecanoylglycerophosphoethanolamine (C17:0 Pe) [cytosol]
   Evidence: PMID 10856719 Closed in the default model.

3900. 1-Eicosatrienoylglycerophosphoethanolamine (Delta 11, 14, 17), Lpe (20:3) (MAR11619), EC 3.6.3.1
   ATP [cytosol] + H2O [cytosol] + 1-Eicosatrienoylglycerophosphoethanolamine (Delta 11, 14, 17), Lpe (20:3) [cytosol] -> ADP [cytosol] + H+ [cytosol] + Pi [cytosol] + 1-Eicosatrienoylglycerophosphoethanolamine (Delta 11, 14, 17), Lpe (20:3) [extracellular]
   Genes: ATP11A or ATP11C
   Evidence: PMID 25947375 Closed in the default model.

3901. 1-Eicosatrienoylglycerophosphoethanolamine (Delta 11, 14, 17), Lpe (20:3), Vescicular (MAR11686), EC 3.6.3.44, 3.6.3.1
   1-Eicosatrienoylglycerophosphoethanolamine (Delta 11, 14, 17), Lpe (20:3) [extracellular] -> 1-Eicosatrienoylglycerophosphoethanolamine (Delta 11, 14, 17), Lpe (20:3) [cytosol]
   Evidence: PMID 10856719 Closed in the default model.

3902. Transport of 1-Docosahexenoylglyceroethanolamine (Delta 4, 7, 10, 13, 16, 19), Lpe (22:6) (MAR11620), EC 3.6.3.1
   ATP [cytosol] + H2O [cytosol] + 1-Docosahexenoylglyceroethanolamine (Delta 4, 7, 10, 13, 16, 19), Lpe (22:6) [cytosol] -> ADP [cytosol] + H+ [cytosol] + Pi [cytosol] + 1-Docosahexenoylglyceroethanolamine (Delta 4, 7, 10, 13, 16, 19), Lpe (22:6) [extracellular]
   Genes: ATP11A or ATP11C
   Evidence: PMID 25947375 Closed in the default model.

3903. Transport of 1-Docosahexenoylglyceroethanolamine (Delta 4, 7, 10, 13, 16, 19), Lpe (22:6), Vescicular (MAR11687), EC 3.6.3.44, 3.6.3.1
   1-Docosahexenoylglyceroethanolamine (Delta 4, 7, 10, 13, 16, 19), Lpe (22:6) [extracellular] -> 1-Docosahexenoylglyceroethanolamine (Delta 4, 7, 10, 13, 16, 19), Lpe (22:6) [cytosol]
   Evidence: PMID 10856719 Closed in the default model.

3904. Transport of 2-Linoleoylglycerophosphoethanolamine (MAR11621), EC 3.6.3.1
   ATP [cytosol] + H2O [cytosol] + 2-Linoleoylglycerophosphoethanolamine [cytosol] -> ADP [cytosol] + H+ [cytosol] + Pi [cytosol] + 2-Linoleoylglycerophosphoethanolamine [extracellular]
   Genes: ATP11A or ATP11C
   Evidence: PMID 25947375 Closed in the default model.

3905. Transport of 2-Linoleoylglycerophosphoethanolamine, Vescicular (MAR11688), EC 3.6.3.44, 3.6.3.1
   2-Linoleoylglycerophosphoethanolamine [extracellular] -> 2-Linoleoylglycerophosphoethanolamine [cytosol]
   Evidence: PMID 10856719 Closed in the default model.

3906. Transport of 1-Arachidonoyl-Sn-Glycero-3-Phosphoethanolamine (MAR11622), EC 3.6.3.1
   ATP [cytosol] + H2O [cytosol] + 1-Arachidonoyl-Sn-Glycero-3-Phosphoethanolamine [cytosol] -> ADP [cytosol] + H+ [cytosol] + Pi [cytosol] + 1-Arachidonoyl-Sn-Glycero-3-Phosphoethanolamine [extracellular]
   Genes: ATP11A or ATP11C
   Evidence: PMID 25947375 Closed in the default model.

3907. Transport of 1-Arachidonoyl-Sn-Glycero-3-Phosphoethanolamine, Vescicular (MAR11689), EC 3.6.3.44, 3.6.3.1
   1-Arachidonoyl-Sn-Glycero-3-Phosphoethanolamine [extracellular] -> 1-Arachidonoyl-Sn-Glycero-3-Phosphoethanolamine [cytosol]
   Evidence: PMID 10856719 Closed in the default model.

3908. Transport of 1-Dihomo-Linolenoylglycerophosphoethanolamine (20:3, Delta 8, 11, 14) (MAR11623), EC 3.6.3.1
   ATP [cytosol] + H2O [cytosol] + 1-Dihomo-Linolenoylglycerophosphoethanolamine (20:3, Delta 8, 11, 14) [cytosol] -> ADP [cytosol] + H+ [cytosol] + Pi [cytosol] + 1-Dihomo-Linolenoylglycerophosphoethanolamine (20:3, Delta 8, 11, 14) [extracellular]
   Genes: ATP11A or ATP11C
   Evidence: PMID 25947375 Closed in the default model.